One subsystem of blankName (saracardoso/Metabolic_Models), a genome-scale metabolic model of Homo sapiens: 30 reactions and 32 genes.

1. MAR08545, EC 1.13.11.-
   arachidonate + O2 → 12(R)-HPETE  (cytosol)
   Genes: ALOX12B

2. MAR08546
   (13E)-11alpha-hydroxy-9,15-dioxoprost-13-enoate + H+ + NADPH ⇌ NADP+ + prostaglandin E1  (cytosol)
   Genes: DHRS4 or CBR1 or CBR3

3. MAR08547
   H2O + leukotriene C4 → glycine + leukotriene F4  (cytosol) Closed in the default model.

4. MAR08552
   H2O + LTD4 ⇌ glycine + leukotriene E4  (cytosol)

5. MAR08549
   H2O + leukotriene F4 ⇌ glutamate + leukotriene E4  (cytosol)

6. MAR08550, EC 4.4.1.20
   GSH + leukotriene A4 → leukotriene C4  (endoplasmic reticulum)
   Genes: LTC4S Closed in the default model.

7. MAR08548, EC 2.3.2.2
   H2O + leukotriene C4 → glutamate + LTD4  (endoplasmic reticulum)
   Genes: GGT5 or GGT1 or GGTLC2 or GGT7 or GGT2P or GGTLC1 or GGT6 Closed in the default model.

8. MAR08554, EC 1.14.14.1
   arachidonate + H+ + NADPH + O2 → 12-hydroxy-arachidonate + H2O + NADP+  (endoplasmic reticulum)
   Genes: CYP2F1

9. MAR08555, EC 1.14.14.1
   arachidonate + H+ + NADPH + O2 → 18-hydroxy-arachidonate + H2O + NADP+  (endoplasmic reticulum)
   Genes: CYP4F8

10. MAR08556, EC 1.14.14.1
   arachidonate + H+ + NADPH + O2 → 10-HETE + H2O + NADP+  (endoplasmic reticulum)
   Genes: CYP4F12

11. MAR08557, EC 1.14.99.1
   arachidonate + H+ + NADPH + 2 O2 → H2O + NADP+ + prostaglandin H2  (cytosol)
   Genes: PTGS2 or PTGS1 Closed in the default model.

12. MAR08558, EC 1.14.99.1
   arachidonate + H+ + NADPH + 2 O2 → H2O + NADP+ + prostaglandin H2  (endoplasmic reticulum)
   Genes: PTGS2 or PTGS1 Closed in the default model.

13. MAR08559, EC 5.3.99.2
   prostaglandin D2 → prostaglandin H2  (endoplasmic reticulum)
   Genes: PTGDS or HPGDS Closed in the default model.

14. MAR08560, EC 5.3.99.3
   prostaglandin E2 → prostaglandin H2  (endoplasmic reticulum)
   Genes: PTGES3 or PTGES2 or PTGES Closed in the default model.

15. MAR08561
   20-OH-LTB4 + O2 → 20-COOH-LTB4 + H+ + H2O  (endoplasmic reticulum) Closed in the default model.

16. Cytochrome P450 Leukotriene B4
   20-OH-LTB4 + NADPH + 1.5 O2 → 20-COOH-LTB4 + 2 H2O + NADP+  (endoplasmic reticulum)
   Evidence: PMID 11160764, 2172735, 3001504 Closed in the default model.

17. RE2078M
   prostaglandin E2 → H2O + prostaglandin A2  (mitochondria)
   Evidence: PMID 10200320, 234423 Closed in the default model.

18. Long-Chain-Fatty-Acid- Coenzyme A Ligase, EC 6.2.1.3
   6,7-dihydro-5-oxo-12-epi-LTB4 + ATP + CoA → 5-oxo-12(R)-hydroxy-eicosa-(8E,10E,14Z)-trienoyl-CoA + AMP + PPi  (mitochondria)
   Genes: ACSL4 or ACSL3 or ACSL1 or ACSL6 or ACSL5
   Evidence: PMID 9784915 Closed in the default model.

19. Long-Chain-Fatty-Acid- Coenzyme A Ligase, EC 6.2.1.3
   6,7-dihydro-5-oxo-12-epi-LTB4 + ATP + CoA ⇌ 5-oxo-12(R)-hydroxy-eicosa-(8E,10E,14Z)-trienoyl-CoA + AMP + PPi  (endoplasmic reticulum)
   Genes: ACSL4 or ACSL3 or SLC27A2 or ACSL1 or ACSL6 or ACSL5
   Evidence: PMID 9784915

20. Long-Chain-Fatty-Acid- Coenzyme A Ligase, EC 6.2.1.3
   6,7-dihydro-5-oxo-12-epi-LTB4 + ATP + CoA → 5-oxo-12(R)-hydroxy-eicosa-(8E,10E,14Z)-trienoyl-CoA + AMP + PPi  (peroxisome)
   Genes: ACSL4 or ACSL3 or SLC27A2 or ACSL1 or ACSL6 or ACSL5
   Evidence: PMID 9784915 Closed in the default model.

21. RE3421R
   prostaglandin J2 → delta-12-prostaglandin J2  (endoplasmic reticulum)
   Evidence: PMID 11786541, 8521498 Closed in the default model.

22. Leukotriene-B4 20-Monooxygenase, EC 1.14.13.30
   10,11-dihydro-12-epi-LTB4 + H+ + NADPH + O2 → 20-OH-10,11-dihydro-LTB4 + H2O + NADP+  (cytosol)
   Evidence: PMID 8244977, 9862787

23. Leukotriene-B4 20-Monooxygenase, EC 1.14.13.30
   H+ + NADPH + O2 + 10,11-dihydro-12-epi-LTB4 → 20-OH-10,11-dihydro-LTB4 + H2O + NADP+  (endoplasmic reticulum)
   Genes: CYP4F22 or CYP4F2 or CYP4F3
   Evidence: PMID 8244977, 9862787 Closed in the default model.

24. Long-Chain-Fatty-Acid- Coenzyme A Ligase, EC 6.2.1.3
   10,11-dihydro-12-epi-LTB4 + ATP + CoA ⇌ 10,11-dihydro-LTB4-CoA + AMP + PPi  (mitochondria)
   Genes: ACSL4 or ACSL3 or ACSL1 or ACSL6 or ACSL5
   Evidence: PMID 9784915

25. Long-Chain-Fatty-Acid- Coenzyme A Ligase, EC 6.2.1.3
   ATP + CoA + 10,11-dihydro-12-epi-LTB4 → 10,11-dihydro-LTB4-CoA + AMP + PPi  (endoplasmic reticulum)
   Genes: ACSL4 or ACSL3 or SLC27A2 or ACSL1 or ACSL6 or ACSL5
   Evidence: PMID 9784915 Closed in the default model.

26. Long-Chain-Fatty-Acid- Coenzyme A Ligase, EC 6.2.1.3
   10,11-dihydro-12-epi-LTB4 + ATP + CoA ⇌ 10,11-dihydro-LTB4-CoA + AMP + PPi  (peroxisome)
   Genes: ACSL4 or ACSL3 or SLC27A2 or ACSL1 or ACSL6 or ACSL5
   Evidence: PMID 9784915

27. RE3452C
   3 arachidonate + 5 H+ + 5 O2- → 3 12-peroxy-(5Z,8Z,10E,14Z)-eicosatetraenoate + 4 H2O  (cytosol)
   Evidence: PMID 2123555

28. RE3490C, EC 3.1.2.2
   15(S)-HPETE ⇌ 15(S)-HEPE + H2O  (cytosol)
   Evidence: PMID 11034610

29. Formation of 15-Keto-Prostaglandin F2A, EC 1.1.1.141, 1.1.1.196
   NAD+ + prostaglandin F2alpha ⇌ H+ + NADH + 15-Keto-Prostaglandin F2A  (cytosol)
   Genes: HPGD
   Evidence: PMID 21962087

30. Formation of Thromboxane B2
   H2O + thromboxane A2 ⇌ thromboxane B2  (cytosol)
   Evidence: PMID 21962087

Genes: ALOX12B, DHRS4, CBR1, CBR3, GGT5, GGT1, GGTLC2, GGT7, GGT2P, GGTLC1, GGT6, LTC4S, CYP2F1, CYP4F8, CYP4F12, PTGS2, PTGS1, PTGDS, HPGDS, PTGES3, PTGES2, PTGES, ACSL4, ACSL3, ACSL1, ACSL6, ACSL5, SLC27A2, CYP4F22, CYP4F2, CYP4F3, HPGD

Subsystem: Eicosanoid metabolism